# Base excision repair - Corynebacterium glutamicum ATCC 13032 (Kyowa Hakko)
KEGG pathway cgl03410
Organism: Corynebacterium glutamicum ATCC 13032 (Kyowa Hakko) (Prokaryotes > Bacteria > Actinomycetota > Corynebacterium)
The steps and any description are KEGG's general ones. This genome's genes are matched to them by orthology.
Class: Genetic Information Processing > Replication and repair

[Genes]
* Cgl0671: exodeoxyribonuclease III [K01142; EC 3.1.11.2]
* Cgl2741: exodeoxyribonuclease III [K01142; EC 3.1.11.2]
* Cgl0145: DNA-3-methyladenine glycosylase I [K01246; EC 3.2.2.20]
* Cgl2837: DNA-3-methyladenine glycosylase I [K01246; EC 3.2.2.20]
* Cgl1244: DNA ligase (NAD+) [K01972; EC 6.5.1.2]
* Cgl1353: DNA polymerase I - 3'-5' exonuclease and polymerase domains [K02335; EC 2.7.7.7]
* Cgl2671: A/G-specific adenine glycosylase [K03575; EC 3.2.2.31]
* Cgl1324: uracil-DNA glycosylase [K03648; EC 3.2.2.27]
* Cgl0116: DNA-3-methyladenine glycosylase [K03652; EC 3.2.2.21]
* Cgl0847: endonuclease VIII [K05522; EC 3.2.2.-, 4.2.99.18]
* Cgl1737: Single-stranded DNA-specific exonuclease [K07462; EC 3.1.-.-]
* Cgl2073: formamidopyrimidine-DNA glycosylase [K10563; EC 3.2.2.23, 4.2.99.18]
* Cgl3000: formamidopyrimidine-DNA glycosylase [K10563; EC 3.2.2.23, 4.2.99.18]
* Cgl0293: endonuclease III [K10773; EC 3.2.2.-, 4.2.99.18]
